Aminosugar metabolism in Escherichia coli 2872800
Subsystem of AGORA2 Escherichia coli 2872800, a genome-scale metabolic model of Escherichia coli 2872800, version 2.01. It holds 18 reactions and 31 genes.

1. N-Acetylneuraminate lyase (ACNML), EC 4.1.3.3
   N-acetylneuraminate → N-acetyl-D-mannosamine + Pyruvate  (cytosol)
   Genes: (WP_000224721.1 or EC2872800_RS05665) or (WP_000224721.1 or EC2872800_RS05665)

2. N-Acetyl-D-Mannosamine Kinase (AMANK), EC 2.7.1.60
   N-acetyl-D-mannosamine + ATP → N-acetyl-D-mannosamine 6-phosphate(2-) + ADP + H+  (cytosol)
   Genes: WP_000209003.1 or EC2872800_RS05680

3. N-acetylmannosamine 6-phosphate epimerase (AMANAPEr), EC 5.1.3.9
   N-acetyl-D-mannosamine 6-phosphate(2-) ⇌ N-acetyl-D-glucosamine 6-phosphate(2-)  (cytosol)
   Genes: WP_001704682.1 or EC2872800_RS05675

4. Phosphoacetylglucosamine Mutase (ACGAMPM), EC 5.4.2.3
   N-acetyl-D-glucosamine 6-phosphate(2-) ⇌ N-Acetyl-D-glucosamine 1-phosphate  (cytosol)
   Genes: WP_000090624.1 or EC2872800_RS00250 or WP_001388848.1

5. UDP-N-Acetylglucosamine Diphosphorylase (UAGDP), EC 2.7.7.23
   N-Acetyl-D-glucosamine 1-phosphate + H+ + UTP → Diphosphate + UDP-N-acetyl-alpha-D-glucosamine(2-)  (cytosol)
   Genes: 1116034.3.4326_5_4.peg

6. UDP-N-acetylglucosamine 2-epimerase (UAG2E), EC 5.1.3.14
   UDP-N-acetyl-alpha-D-glucosamine(2-) ⇌ UDP-N-acetyl-D-mannosamine  (cytosol)
   Genes: EC2872800_RS03125 or WP_001704717.1

7. UDP-N-acetyl-D-mannosamine oxidoreductase (UACMAMO), EC 1.1.1.336
   H2O + 2 NAD+ + UDP-N-acetyl-D-mannosamine → 3 H+ + 2 NADH + UDP-N-acetyl-D-mannosaminouronate  (cytosol)
   Genes: EC2872800_RS03120 or WP_000006625.1

8. UDP-N-acetyl-D-glucosamine 2-epimerase (Hydrolysis) (UAG2EMA), EC 3.2.1.183, 5.1.3.14, 5.1.3.7
   H2O + UDP-N-acetyl-alpha-D-glucosamine(2-) ⇌ N-acetyl-D-mannosamine + H+ + UDP  (cytosol)
   Genes: EC2872800_RS03125 or WP_001704717.1

9. N-Acetyl-D-mannosamine 6-phosphate hydrolase (AMAPH)
   N-acetyl-D-mannosamine + phosphate ⇌ N-acetyl-D-mannosamine 6-phosphate(2-) + H2O  (cytosol)
   Genes: WP_001388000.1

10. UDP-N-Acetylglucosamine 4-Epimerase (UAG4E), EC 5.1.3.7
   UDP-N-acetyl-alpha-D-glucosamine(2-) ⇌ UDP-N-acetyl-D-galactosamine(2-)  (cytosol)
   Genes: EC2872800_RS18715 or (EC2872800_RS18715 or WP_001265443.1)

11. UDP-N-acetylglucosamine acyltransferase (UAGAAT), EC 2.3.1.129
   (R)-3-Hydroxytetradecanoyl-[acyl-carrier protein] + UDP-N-acetyl-alpha-D-glucosamine(2-) ⇌ acyl carrier protein + UDP-3-O-(3-hydroxytetradecanoyl)-N-acetylglucosamine  (cytosol)
   Genes: EC2872800_RS21715 or WP_000565966.1

12. UDP-N-acetylglucosamine 1-carboxyvinyltransferase (EC 2.5.1.7) (UAGCVT_r)
   Phosphoenolpyruvate + UDP-N-acetyl-alpha-D-glucosamine(2-) ⇌ phosphate + UDP-N-acetyl-3-O-(1-carboxyvinyl)-D-glucosamine  (cytosol)
   Genes: WP_000357259.1 or EC2872800_RS05810

13. N-Acetylglucosamine-6-Phosphate Deacetylase (AGDC), EC 3.5.1.25
   N-acetyl-D-glucosamine 6-phosphate(2-) + H2O → Acetate + D-Glucosamine 6-phosphate  (cytosol)
   Genes: EC2872800_RS19105 or WP_001324786.1 or WP_000271155.1

14. Glucosamine-6-Phosphate Deaminase (G6PDA), EC 3.5.99.6
   D-Glucosamine 6-phosphate + H2O → D-Fructose 6-phosphate + Ammonium  (cytosol)
   Genes: EC2872800_RS19100 or WP_001237070.1 or WP_000766897.1

15. Glutamine-Fructose-6-Phosphate Transaminase (GF6PTA), EC 2.6.1.16
   D-Fructose 6-phosphate + L-glutamine → D-Glucosamine 6-phosphate + L-glutamate  (cytosol)
   Genes: 1116034.3.4325.peg

16. Hexosaminidase (AHEXASE3), EC 3.2.1.52
   N,N-diacetylchitobiose + H2O ⇌ 2 N-acetyl-D-glucosamine  (cytosol)
   Genes: WP_001387728.1

17. UDPglucosamine 4-epimerase (G4E)
   UDP-glucosamine ⇌ UDP-galactosamine  (cytosol)
   Genes: EC2872800_RS18715 or WP_001265443.1

18. Hexokinase (D-Glucosamine:ATP) (HEX10), EC 2.7.1.1, 2.7.1.8
   ATP + D-Glucosamine → ADP + D-Glucosamine 6-phosphate + H+  (cytosol)
   Genes: EC2872800_RS11710 or WP_001704574.1

Genes: WP_000090624.1, EC2872800_RS00250, WP_001388848.1, WP_000224721.1, EC2872800_RS05665, EC2872800_RS19105, WP_001324786.1, WP_000271155.1, WP_001387728.1, WP_001704682.1, EC2872800_RS05675, WP_000209003.1, EC2872800_RS05680, WP_001388000.1, EC2872800_RS18715, WP_001265443.1, EC2872800_RS19100, WP_001237070.1, WP_000766897.1, 1116034.3.4325.peg, EC2872800_RS11710, WP_001704574.1, EC2872800_RS03120, WP_000006625.1, EC2872800_RS03125, WP_001704717.1, EC2872800_RS21715, WP_000565966.1, WP_000357259.1, EC2872800_RS05810, 1116034.3.4326_5_4.peg